One subsystem of Collinsella_aerofaciens_MODEL (pavan-kumar-s/community_modelling), a genome-scale metabolic model of Collinsella aerofaciens: 4 reactions and 7 genes.
The model file names no subsystems; reactions are grouped by the subsystem or pathway that their identifiers have in BiGG, VMH, KEGG or MetaCyc, so a group may be only a fragment of its pathway.

- CoA + 2-Oxobutyrate ⇌ Formate + Propionyl-CoA in the cytosol. propanoyl-CoA:formate C-propanoyltransferase (EC 2.3.1.54, 2.3.1.-), encoded by Collinsella_aerofaciens.CDS.148 and Collinsella_aerofaciens.CDS.149.
- Phosphate + Propionyl-CoA ⇌ CoA + Propionyl phosphate in the cytosol. propanoyl-CoA:phosphate propanoyltransferase (EC 2.3.1.222, 2.3.1.8, 2.3.1.-), encoded by Collinsella_aerofaciens.CDS.1088.
- NAD + 1,2-Propanediol ⇌ NADH + H+ + L-Lactaldehyde in the cytosol. Propane-1,2-diol:NAD+ oxidoreductase (EC 1.1.1.77), encoded by Collinsella_aerofaciens.CDS.468.
- NADH + H+ + Propanal ⇌ NAD + Optal in the cytosol. Propane-1,3-diol:NAD+ 1-oxidoreductase (EC 1.1.1.202, 1.1.1.1), encoded by Collinsella_aerofaciens.CDS.1272 and Collinsella_aerofaciens.CDS.690 and Collinsella_aerofaciens.CDS.196.

Subsystem: Propanoate metabolism